One subsystem of iMM_madrid (HelikarLab/COMO), a genome-scale metabolic model of Mus musculus: 2652 reactions and 291 genes (part 9 of 15).

reaction | equation | compartment | EC | gene rule | PMID
Aldosterone transport | Aldosterone [cytosol] ⇌ Aldosterone [extracellular space] | several | - | - | -
Glucuronidated compound transport | H2O [cytosol] + ATP [cytosol] + Androsterone 3-Glucosiduronic Acid [cytosol] → ADP [cytosol] + H+ [cytosol] + Orthophosphate [cytosol] + Androsterone 3-Glucosiduronic Acid [extracellular space] | several | - | Abcc1 | -
Androsterone transport | Androsterone [extracellular space] ⇌ Androsterone [cytosol] | several | - | - | -
Xenobiotic transport | Antipyrine [extracellular space] ⇌ Antipyrine [cytosol] | several | - | - | -
Xenobiotic transport | Alpha-Pinene Oxide [extracellular space] ⇌ Alpha-Pinene Oxide [cytosol] | several | - | - | -
Xenobiotic transport | (+)-Alpha-Pinene [extracellular space] ⇌ (+)-Alpha-Pinene [cytosol] | several | - | - | -
Aquacob(III)alamin uptake | Aquacob(III)Alamin [extracellular space] → Aquacob(III)Alamin [cytosol] | several | - | - | -
L arabinoase extracellular transport | L-Arabinose [extracellular space] ⇌ L-Arabinose [cytosol] | several | - | - | -
L-ascorbate transport via facilitated diffusion | L-Ascorbate [extracellular space] ⇌ L-Ascorbate [cytosol] | several | - | - | -
L-ascorbate transport via proton symport | Sodium [extracellular space] + L-Ascorbate [extracellular space] ⇌ Sodium [cytosol] + L-Ascorbate [cytosol] | several | - | Slc23a2 or Slc23a1 | -
Alpha-tocotrienol (Vit. E) transport | Alpha-Tocotrienol [extracellular space] → Alpha-Tocotrienol [cytosol] | several | - | - | -
Beta-Tocopherol (Vit. E) transport | Beta-Tocopherol [extracellular space] → Beta-Tocopherol [cytosol] | several | - | - | -
Benzoate transport (diffusion) | Benzoate [extracellular space] ⇌ Benzoate [cytosol] | several | - | - | -
Beta-carotene transport via diffusion | Beta-Carotene [extracellular space] ⇌ Beta-Carotene [cytosol] | several | - | - | -
Xenobiotic transport | (-)-Trans-Carveol [extracellular space] ⇌ (-)-Trans-Carveol [cytosol] | several | - | - | -
Cys-Gly transport in via proton symport | 2 H+ [extracellular space] + L-Cysteinylglycine [extracellular space] → 2 H+ [cytosol] + L-Cysteinylglycine [cytosol] | several | - | Slc15a2 | -
Citrate transport via sodium symport | 2 Sodium [extracellular space] + Citrate [extracellular space] ⇌ 2 Sodium [cytosol] + Citrate [cytosol] | several | - | Slc13a2 | -
Citrate reversible transport via symport | H+ [extracellular space] + Citrate [extracellular space] ⇌ H+ [cytosol] + Citrate [cytosol] | several | - | - | -
Citrate transport via sodium symport | 4 Sodium [extracellular space] + Citrate [extracellular space] ⇌ 4 Sodium [cytosol] + Citrate [cytosol] | several | - | Slc13a5 | -
CO transporter via diffusion | Carbon Monoxide [cytosol] ⇌ Carbon Monoxide [extracellular space] | several | - | - | -
Xenobiotic transport | Coumarin [extracellular space] ⇌ Coumarin [cytosol] | several | - | - | -
Crmp hs transport | Ceramide 1-Phosphate [cytosol] ⇌ Ceramide 1-Phosphate [extracellular space] | several | - | - | -
Cortisol transport | Cortisol [extracellular space] ⇌ Cortisol [cytosol] | several | - | - | -
Corticosterone transport | Corticosterone [extracellular space] ⇌ Corticosterone [cytosol] | several | - | - | -
Cytosine transport via facilated diffusion | Cytosine [extracellular space] ⇌ Cytosine [cytosol] | several | - | Slc29a2 | -
Chondroitin sulfate A transport, golgi to extracellular | Chondroitin Sulfate A (GalNac4S-Glca) Proteoglycan [Golgi apparatus] → Chondroitin Sulfate A (GalNac4S-Glca) Proteoglycan [extracellular space] | several | - | - | -
Chondroitin sulfate B transport, golgi to extracellular | Chondroitin Sulfate B / Dermatan Sulfate (Idoa2S-GalNac4S) Proteoglycan [Golgi apparatus] → Chondroitin Sulfate B / Dermatan Sulfate (Idoa2S-GalNac4S) Proteoglycan [extracellular space] | several | - | - | -
Chondroitin sulfate C transport, golgi to extracellular | Chondroitin Sulfate C (GalNac6S-Glca) Proteoglycan [Golgi apparatus] → Chondroitin Sulfate C (GalNac6S-Glca) Proteoglycan [extracellular space] | several | - | - | -
Chondroitin sulfate D transport, golgi to extracellular | Chondroitin Sulfate D (GlcNac6S-Glca2S) Proteoglycan [Golgi apparatus] → Chondroitin Sulfate D (GlcNac6S-Glca2S) Proteoglycan [extracellular space] | several | - | - | -
Chondroitin sulfate E transport, golgi to extracellular | Chondroitin Sulfate E (GalNac4,6Dis-Glca) Proteoglycan [Golgi apparatus] → Chondroitin Sulfate E (GalNac4,6Dis-Glca) Proteoglycan [extracellular space] | several | - | - | -
Cyanide transport via diffusion (extracellular to cytosol) | Hydrogen Cyanide [extracellular space] ⇌ Hydrogen Cyanide [cytosol] | several | - | - | -
Cytidine facilated transport in cytosol | Cytidine [extracellular space] ⇌ Cytidine [cytosol] | several | - | Slc29a2 or Slc29a1 | -
Cytidine transport in via proton symport | H+ [extracellular space] + Cytidine [extracellular space] ⇌ H+ [cytosol] + Cytidine [cytosol] | several | - | Slc28a3 | -
Cytidine transport in via sodium symport | Sodium [extracellular space] + Cytidine [extracellular space] → Sodium [cytosol] + Cytidine [cytosol] | several | - | Slc28a1 or Slc28a3 | -
D-3-amino-isobutyrate transport | D-3-Amino-Isobutanoate [cytosol] → D-3-Amino-Isobutanoate [extracellular space] | several | - | - | -
Deoxyadenosine transport via diffusion | 2-Deoxyadenosine [extracellular space] ⇌ 2-Deoxyadenosine [cytosol] | several | - | Slc29a2 | -
Diacylglycerol Transport | Diglyceride [extracellular space] ⇌ Diglyceride [cytosol] | several | - | - | -
Deoxycytidine transport via diffusion | Deoxycytidine [extracellular space] ⇌ Deoxycytidine [cytosol] | several | - | Slc29a2 | -
DEBRISOQUINEt | Debrisoquine [extracellular space] ⇌ Debrisoquine [cytosol] | several | - | Slc22a2 | -
Deoyguanosine transport via diffusion | Deoxyguanosine [extracellular space] ⇌ Deoxyguanosine [cytosol] | several | - | Slc29a2 | -
Dehydroascorbate transport (uniport) | Dehydroascorbide [extracellular space] ⇌ Dehydroascorbide [cytosol] | several | - | Slc2a3 or Slc2a1 or Slc2a4 | -
Deoxyinosine transport via diffusion | Deoxyinosine [extracellular space] ⇌ Deoxyinosine [cytosol] | several | - | Slc29a2 | -
D lactate transport via proton symport | H+ [extracellular space] + (R)-Lactate [extracellular space] ⇌ H+ [cytosol] + (R)-Lactate [cytosol] | several | - | Slc16a7 or Slc16a8 or Slc16a1 or Slc16a3 | -
Xenobiotic transport | Demethylated Antipyrine [extracellular space] ⇌ Demethylated Antipyrine [cytosol] | several | - | - | -
2,6 dimethylheptanoyl carnitine transport | 2,6 Dimethylheptanoyl Carnitine [cytosol] ⇌ 2,6 Dimethylheptanoyl Carnitine [extracellular space] | several | - | - | -
Dopamine 3-0-sulfate transport (diffusion) | Dopamine 3-O-Sulfate [cytosol] → Dopamine 3-O-Sulfate [extracellular space] | several | - | - | -
Deoxyribose transport via diffusion | 2-Deoxy-D-Ribose [extracellular space] ⇌ 2-Deoxy-D-Ribose [cytosol] | several | - | - | -
Deoxyuridine transport via diffusion | Deoxyuridine [extracellular space] ⇌ Deoxyuridine [cytosol] | several | - | Slc29a2 | -
Xenobiotic transport | Aflatoxin B1 Exo-8,9-Epoxide [extracellular space] ⇌ Aflatoxin B1 Exo-8,9-Epoxide [cytosol] | several | - | - | -
Xenobiotic transport | Hydroxylated Ebastine [extracellular space] ⇌ Hydroxylated Ebastine [cytosol] | several | - | - | -
Xenobiotic transport | Ebastine [extracellular space] ⇌ Ebastine [cytosol] | several | - | - | -
Transport of Estradiol | Estradiol [extracellular space] ⇌ Estradiol [cytosol] | several | - | - | -
Glucuronidated compound transport | H2O [cytosol] + ATP [cytosol] + 16-Glucuronide-Estriol [cytosol] → ADP [cytosol] + H+ [cytosol] + Orthophosphate [cytosol] + 16-Glucuronide-Estriol [extracellular space] | several | - | Abcc1 | -
ABC transporter | H2O [cytosol] + ATP [cytosol] + Estrone 3-Glucosiduronic Acid [cytosol] → ADP [cytosol] + H+ [cytosol] + Orthophosphate [cytosol] + Estrone 3-Glucosiduronic Acid [extracellular space] | several | - | Abcc3 | -
Iron  II  transport | Iron (Fe2+) [extracellular space] → Iron (Fe2+) [cytosol] | several | - | - | -
D-fructose transport in via uniport | D-Fructose [extracellular space] ⇌ D-Fructose [cytosol] | several | - | Slc2a8 or Slc2a2 or Slc2a7 or Slc2a5 | -
D-fructose transport  via sodium cotransport | Sodium [extracellular space] + D-Fructose [extracellular space] ⇌ Sodium [cytosol] + D-Fructose [cytosol] | several | - | Slc5a10 or Slc5a9 | -
Blood group intracellular transport | Iii3Fuc-Nlc6Cer [extracellular space] ⇌ Iii3Fuc-Nlc6Cer [cytosol] | several | - | - | -
Blood group intracellular transport | Lea Glycolipid [extracellular space] ⇌ Lea Glycolipid [cytosol] | several | - | - | -
Blood group intracellular transport | (Gal)2 (GalNac)1 (Glc)1 (GlcNac)1 (LFuc)2 (Cer)1 [extracellular space] ⇌ (Gal)2 (GalNac)1 (Glc)1 (GlcNac)1 (LFuc)2 (Cer)1 [cytosol] | several | - | - | -
Blood group intracellular transport | Iv3-A-Neuac,Iii3-A-Fuc-Nlc4Cer [extracellular space] ⇌ Iv3-A-Neuac,Iii3-A-Fuc-Nlc4Cer [cytosol] | several | - | - | -
Blood group intracellular transport | Iv3-A-Neu5Ac,Iii4-A-Fuc-Lc4Cer [extracellular space] ⇌ Iv3-A-Neu5Ac,Iii4-A-Fuc-Lc4Cer [cytosol] | several | - | - | -
Blood group intracellular transport | Ley Glycolipid [extracellular space] ⇌ Ley Glycolipid [cytosol] | several | - | - | -
Blood group intracellular transport | V3Fuc,Iii3Fuc-Nlc6Cer [extracellular space] ⇌ V3Fuc,Iii3Fuc-Nlc6Cer [cytosol] | several | - | - | -
Blood group intracellular transport | (Gal)4 (Glc)1 (GlcNac)3 (LFuc)3 (Cer)1 [extracellular space] ⇌ (Gal)4 (Glc)1 (GlcNac)3 (LFuc)3 (Cer)1 [cytosol] | several | - | - | -
Blood group intracellular transport | (Gal)3 (Glc)1 (GlcNac)2 (LFuc)3 (Cer)1 [extracellular space] ⇌ (Gal)3 (Glc)1 (GlcNac)2 (LFuc)3 (Cer)1 [cytosol] | several | - | - | -
Blood group intracellular transport | Leb Glycolipid [extracellular space] ⇌ Leb Glycolipid [cytosol] | several | - | - | -
Blood group intracellular transport | Lacto-N-Fucopentaosyl Iii Ceramide [extracellular space] ⇌ Lacto-N-Fucopentaosyl Iii Ceramide [cytosol] | several | - | - | -
Blood group intracellular transport | (Gal)3 (Glc)1 (GlcNac)1 (LFuc)2 (Cer)1 [extracellular space] ⇌ (Gal)3 (Glc)1 (GlcNac)1 (LFuc)2 (Cer)1 [cytosol] | several | - | - | -
Transport of Fucosyl Galactosylgloboside | Fucosyl Galactosylgloboside [cytosol] ⇌ Fucosyl Galactosylgloboside [extracellular space] | several | - | - | -
Transport of Gal-GlcNac-Gal Globoside | Gal-GlcNac-Gal Globoside [cytosol] ⇌ Gal-GlcNac-Gal Globoside [extracellular space] | several | - | - | -
Blood group intracellular transport | (Gal)3 (Glc)1 (GlcNac)1 (LFuc)1 (Cer)1 [extracellular space] ⇌ (Gal)3 (Glc)1 (GlcNac)1 (LFuc)1 (Cer)1 [cytosol] | several | - | - | -
Blood group intracellular transport | (Gal)4 (Glc)1 (GlcNac)2 (LFuc)1 (Cer)1 [extracellular space] ⇌ (Gal)4 (Glc)1 (GlcNac)2 (LFuc)1 (Cer)1 [cytosol] | several | - | - | -
Blood group intracellular transport | (Gal)6 (Glc)1 (GlcNac)3 (LFuc)2 (Cer)1 [extracellular space] ⇌ (Gal)6 (Glc)1 (GlcNac)3 (LFuc)2 (Cer)1 [cytosol] | several | - | - | -
Transport of Gal-Gal-Gal-Gal-Gal-Glc-Cer | Gal-Gal-Gal-Gal-Gal-Glc-Cer [cytosol] ⇌ Gal-Gal-Gal-Gal-Gal-Glc-Cer [extracellular space] | several | - | - | -
Galactose transport (uniport) | D-Galactose [extracellular space] ⇌ D-Galactose [cytosol] | several | - | Slc2a8 or Slc2a1 or Slc2a3 or Slc2a2 or Slc2a10 | -
Galactose transport via sodium symport | Sodium [extracellular space] + D-Galactose [extracellular space] ⇌ Sodium [cytosol] + D-Galactose [cytosol] | several | - | Slc5a2 or Slc5a9 or Slc5a10 | -
D-galactose transport  via proton symport | 2 H+ [extracellular space] + D-Galactose [extracellular space] ⇌ 2 H+ [cytosol] + D-Galactose [cytosol] | several | - | Slc5a1 | -
Glucosamine transport (uniport) | D-Glucosamine [extracellular space] ⇌ D-Glucosamine [cytosol] | several | - | Slc2a1 or Slc2a4 or Slc2a2 | -
Globoside transport | Globoside [cytosol] ⇌ Globoside [extracellular space] | several | - | - | -
Gd1b2 hs transport | Gd1Beta [cytosol] ⇌ Gd1Beta [extracellular space] | several | - | - | -
Gd1c hs  transport | Gd1C [cytosol] ⇌ Gd1C [extracellular space] | several | - | - | -
Glucose transport via membrane vesicle | D-Glucose [endoplasmic reticulum] → D-Glucose [extracellular space] | several | - | - | -
Glucose transport  uniport | D-Glucose [extracellular space] ⇌ D-Glucose [cytosol] | several | - | Slc2a4 or Slc2a9 or Slc2a12 or Slc2a1 or Slc2a6 or Slc2a8 or Slc2a2 or Slc2a7 or Slc2a3 or Slc2a10 | -
D-glucose transport in via proton symport | 2 H+ [extracellular space] + D-Glucose [extracellular space] ⇌ 2 H+ [cytosol] + D-Glucose [cytosol] | several | - | Slc5a1 | -
Glucose transport via sodium symport | Sodium [extracellular space] + D-Glucose [extracellular space] ⇌ Sodium [cytosol] + D-Glucose [cytosol] | several | - | Slc5a11 or Slc5a3 or Slc5a2 or Slc5a10 or Slc5a12 or Slc5a9 | -
Transport of D-glucose from extracellular space to cytosol of mucosal cells in small intestine | H2O [cytosol] + ATP [cytosol] + 2 Sodium [extracellular space] + D-Glucose [extracellular space] → ADP [cytosol] + H+ [cytosol] + Orthophosphate [cytosol] + 2 Sodium [cytosol] + D-Glucose [cytosol] | several | - | Slc5a1 | -
Glucose transport via sodium symport | 2 Sodium [extracellular space] + D-Glucose [extracellular space] → 2 Sodium [cytosol] + D-Glucose [cytosol] | several | - | Slc5a1 | -
L-glycerate export | (S)-Glycerate [cytosol] → (S)-Glycerate [extracellular space] | several | - | - | -
Gp1calpha hs transport | Gp1C Alpha [cytosol] ⇌ Gp1C Alpha [extracellular space] | several | - | - | -
Gp1c hs transport | Gp1C [cytosol] ⇌ Gp1C [extracellular space] | several | - | - | -
Gq1balpha hs transport | Gq1Balpha [cytosol] ⇌ Gq1Balpha [extracellular space] | several | - | - | -
Gq1b hs transport | Gq1B [cytosol] ⇌ Gq1B [extracellular space] | several | - | - | -
Guanosine facilated transport in cytosol | Guanosine [extracellular space] ⇌ Guanosine [cytosol] | several | - | Slc29a2 or Slc29a1 | -
Guanosine transport in via proton symport | H+ [extracellular space] + Guanosine [extracellular space] ⇌ H+ [cytosol] + Guanosine [cytosol] | several | - | Slc28a3 | -
Guanosine transport in via sodium symport | Sodium [extracellular space] + Guanosine [extracellular space] → Sodium [cytosol] + Guanosine [cytosol] | several | - | Slc28a2 or Slc28a3 | -
Gt1a hs transport | Gt1A [cytosol] ⇌ Gt1A [extracellular space] | several | - | - | -
Hydrogen peroxide transport via diffusion | Hydrogen Peroxide [extracellular space] ⇌ Hydrogen Peroxide [cytosol] | several | - | - | -
Xenobiotic transport | Umbelliferone [extracellular space] ⇌ Umbelliferone [cytosol] | several | - | - | -
Hydroxylated estrogen derivative transport | 4-Hydroxyestradiol [cytosol] ⇌ 4-Hydroxyestradiol [extracellular space] | several | - | - | -
Hydroxyphenylacetate transport via diffusion | 4-Hydroxyphenylacetate [cytosol] ⇌ 4-Hydroxyphenylacetate [extracellular space] | several | - | - | -
Heparan sulfate transport, golgi to extracellular | Heparan Sulfate Proteoglycan [Golgi apparatus] → Heparan Sulfate Proteoglycan [extracellular space] | several | - | - | -
Xenobiotic transport | 6 Alpha Hydroxy Taxol/ 6 Alpha Hydroxy Paclitaxel [extracellular space] ⇌ 6 Alpha Hydroxy Taxol/ 6 Alpha Hydroxy Paclitaxel [cytosol] | several | - | - | -
Inosine transport (diffusion) | Inosine [extracellular space] ⇌ Inosine [cytosol] | several | - | Slc29a2 or Slc29a1 | -
Inosine transport in via proton symport | H+ [extracellular space] + Inosine [extracellular space] ⇌ H+ [cytosol] + Inosine [cytosol] | several | - | Slc28a3 | -
Inosine transport in via sodium symport | Sodium [extracellular space] + Inosine [extracellular space] → Sodium [cytosol] + Inosine [cytosol] | several | - | Slc28a2 or Slc28a3 | -
Inositol transport in via proton symport | H+ [extracellular space] + Myo-Inositol [extracellular space] ⇌ H+ [cytosol] + Myo-Inositol [cytosol] | several | - | Slc2a13 | -
Inositol transport via sodium symport | Sodium [extracellular space] + Myo-Inositol [extracellular space] ⇌ Sodium [cytosol] + Myo-Inositol [cytosol] | several | - | Slc5a3 | -
Inositol transport via sodium symport | 2 Sodium [extracellular space] + Myo-Inositol [extracellular space] ⇌ 2 Sodium [cytosol] + Myo-Inositol [cytosol] | several | - | Slc5a11 | -
Keratan sulfate II (core2) transport, golgi to extracellular | Keratan Sulfate Ii (Core 2-Linked) [Golgi apparatus] → Keratan Sulfate Ii (Core 2-Linked) [extracellular space] | several | - | - | -
Keratan sulfate II (core4) transport, golgi to extracellular | Keratan Sulfate Ii (Core 4-Linked) [Golgi apparatus] → Keratan Sulfate Ii (Core 4-Linked) [extracellular space] | several | - | - | -
Lactose transport from Golgi to extracellular (via vesicle) | Lactose [Golgi apparatus] → Lactose [extracellular space] | several | - | - | -
Xenobiotic transport | Limonene [extracellular space] ⇌ Limonene [cytosol] | several | - | - | -
Transport of Lipoate  via Sodium Symport | H2O [cytosol] + ATP [cytosol] + Sodium [extracellular space] + Lipoate [extracellular space] → ADP [cytosol] + H+ [cytosol] + Orthophosphate [cytosol] + Sodium [cytosol] + Lipoate [cytosol] | several | - | Slc5a6 | -
Lysophosphatidylcholine Transport | 1-Acyl-Sn-Glycero-3-Phosphocholine [extracellular space] ⇌ 1-Acyl-Sn-Glycero-3-Phosphocholine [cytosol] | several | - | - | -
Monoacylglycerol 2 Transport | Monoacylglycerol 2 [extracellular space] ⇌ Monoacylglycerol 2 [cytosol] | several | - | - | -
Maltose transport (uniport) | Maltose [extracellular space] ⇌ Maltose [cytosol] | several | - | Slc2a3 | -
Mannose transport (uniport) | D-Mannose [extracellular space] ⇌ D-Mannose [cytosol] | several | - | Slc2a1 or Slc2a3 or Slc2a2 | -
D-mannose transport via sodium cotransport | Sodium [extracellular space] + D-Mannose [extracellular space] ⇌ Sodium [cytosol] + D-Mannose [cytosol] | several | - | Slc5a10 or Slc5a9 | -
Methanol diffusion | Methanol [extracellular space] ⇌ Methanol [cytosol] | several | - | - | -
3-mercaptolactate-cysteine disulfide transport, extracellular | 3-Mercaptolactate-Cysteine Disulfide [cytosol] → 3-Mercaptolactate-Cysteine Disulfide [extracellular space] | several | - | - | -
Methylglyoxal transport (cytosol to extracellular) | Methylglyoxal [cytosol] → Methylglyoxal [extracellular space] | several | - | - | -
Nicotinic acid transport | Nicotinate [extracellular space] → Nicotinate [cytosol] | several | - | - | -
Nicotinate Transport by Smct1 | Sodium [extracellular space] + Nicotinate [extracellular space] ⇌ Sodium [cytosol] + Nicotinate [cytosol] | several | - | Slc5a8 | -
Sodium transport (uniport) | Sodium [extracellular space] ⇌ Sodium [cytosol] | several | - | Slc5a3 or Slc5a1 or Slc5a5 | -
Sodium/ammonium proton antiporter | Sodium [cytosol] + Ammonium [extracellular space] ⇌ Ammonium [cytosol] + Sodium [extracellular space] | several | - | Slc9a1 or Slc9a3 or Slc9a2 | -
Nicotinamide acid uptake | Nicotinamide [extracellular space] → Nicotinamide [cytosol] | several | - | - | -
Ammonia transport via proton antiport | Ammonium [cytosol] + H+ [extracellular space] ⇌ H+ [cytosol] + Ammonium [extracellular space] | several | - | Rhbg or Rhag | -
Xenobiotic transport | Nifedipine [extracellular space] ⇌ Nifedipine [cytosol] | several | - | - | -
NO transport (diffusion) | Nitric Oxide [extracellular space] ⇌ Nitric Oxide [cytosol] | several | - | - | -
Xenobiotic transport | Naphthalene [extracellular space] ⇌ Naphthalene [cytosol] | several | - | - | -
Norepinephrine sulfate transport (diffusion) | Sulfate Derivative Of Norepinephrine [cytosol] → Sulfate Derivative Of Norepinephrine [extracellular space] | several | - | - | -
Superoxide anion transport via diffusion (extracellular) | Superoxide [cytosol] ⇌ Superoxide [extracellular space] | several | - | - | -
Oagd3 hs transport | 9-O-Acetylated Gd3 [cytosol] ⇌ 9-O-Acetylated Gd3 [extracellular space] | several | - | - | -
Oagt3 hs transport | 9-O-Acetylated Gt3 [cytosol] ⇌ 9-O-Acetylated Gt3 [extracellular space] | several | - | - | -
Xenobiotic transport | Omeprazole [extracellular space] ⇌ Omeprazole [cytosol] | several | - | - | -
Xenobiotic transport | Naphthalene Epoxide [extracellular space] ⇌ Naphthalene Epoxide [cytosol] | several | - | - | -
Phosphatidylcholine transporter | H2O [cytosol] + ATP [cytosol] + Phosphatidylcholine [cytosol] → ADP [cytosol] + H+ [cytosol] + Orthophosphate [cytosol] + Phosphatidylcholine [extracellular space] | several | - | Abcb4 or Abca1 | -
Xenobiotic transport | Perillyl Alcohol [extracellular space] ⇌ Perillyl Alcohol [cytosol] | several | - | - | -
PHEACGLN extracellular transport via diffusion | (2S)-4-Carbamoyl-2-(2-Phenylacetamido)Butanoate [cytosol] ⇌ (2S)-4-Carbamoyl-2-(2-Phenylacetamido)Butanoate [extracellular space] | several | - | - | -
Fatty acid transport via diffusion | Phytanate [extracellular space] ⇌ Phytanate [cytosol] | several | - | - | -
Progesterone transport | Progesterone [extracellular space] ⇌ Progesterone [cytosol] | several | - | - | -
Ribitol transport via passive diffusion | D-Ribitol [cytosol] → D-Ribitol [extracellular space] | several | - | - | -
Fatty acid retinol efflux | Fatty Acid Retinol [cytosol] → Fatty Acid Retinol [extracellular space] | several | - | - | -
Fatty acid retinol efflux (9-cis) | Fatty Acid 9-Cis-Retinol [cytosol] → Fatty Acid 9-Cis-Retinol [extracellular space] | several | - | - | -
Fatty acid retinol efflux (11-cis) | Fatty Acid 11-Cis-Retinol [cytosol] → Fatty Acid 11-Cis-Retinol [extracellular space] | several | - | - | -
Retinoyl glucuronide efflux | Retinoyl Glucuronide [cytosol] → Retinoyl Glucuronide [extracellular space] | several | - | - | -
D-ribose transport via diffusion | D-Ribose [extracellular space] ⇌ D-Ribose [cytosol] | several | - | - | -
Ribose transport in via proton symporter | H+ [extracellular space] + D-Ribose [extracellular space] → H+ [cytosol] + D-Ribose [cytosol] | several | - | - | -
RTOTAL2 transport | R Total 2 Position [extracellular space] ⇌ R Total 2 Position [cytosol] | several | - | - | -
Sarcosine transport (extracellular to cytosol) | Sarcosine [extracellular space] → Sarcosine [cytosol] | several | - | - | -
Sphingosylphosphorylcholine transport (diffusion) | Sphingosylphosphorylcholine [cytosol] ⇌ Sphingosylphosphorylcholine [extracellular space] | several | - | - | -
Sph1p transport | (2S,3R)-2-Azaniumyl-3-Hydroxyoctadecyl Phosphate [cytosol] ⇌ (2S,3R)-2-Azaniumyl-3-Hydroxyoctadecyl Phosphate [extracellular space] | several | - | - | -
Sphingosine-1-phosphate transport | Sphingosine 1-Phosphate [cytosol] ⇌ Sphingosine 1-Phosphate [extracellular space] | several | - | - | -
Succinate transport via sodium symport | 2 Sodium [extracellular space] + Succinate [extracellular space] ⇌ 2 Sodium [cytosol] + Succinate [cytosol] | several | - | Slc13a2 | -
D-tagatose uptake via diffusion | D-Tagatose [extracellular space] → D-Tagatose [cytosol] | several | - | - | -
Triacylglycerol Transport | Triglyceride [extracellular space] ⇌ Triglyceride [cytosol] | several | - | - | -
Xenobiotic transport | Paclitaxel [extracellular space] ⇌ Paclitaxel [cytosol] | several | - | - | -
Thiocyanate transport via diffusion (cytosol to extracellular) | Thiocyanate [cytosol] → Thiocyanate [extracellular space] | several | - | - | -
Tetrahydrofolate Transport via Anion Antiport | H2O [cytosol] + 5,6,7,8-Tetrahydrofolate [extracellular space] ⇌ H2O [extracellular space] + 5,6,7,8-Tetrahydrofolate [cytosol] | several | - | Slc19a1 | -
Thymidine transport in via sodium symport | Sodium [extracellular space] + Thymidine [extracellular space] → Sodium [cytosol] + Thymidine [cytosol] | several | - | Slc28a1 or Slc28a3 | -
Thymidine transport in via proton symport | H+ [extracellular space] + Thymidine [extracellular space] ⇌ H+ [cytosol] + Thymidine [cytosol] | several | - | Slc28a3 | -
Thiamine Monophosphate Transport in via Anion Antiport | H2O [cytosol] + Thiamin Monophosphate [extracellular space] ⇌ H2O [extracellular space] + Thiamin Monophosphate [cytosol] | several | - | Slc19a1 | -
Thiamine monophosphate transport (passive - red blood cell) | Thiamin Monophosphate [extracellular space] ⇌ Thiamin Monophosphate [cytosol] | several | - | - | -
Thiamine Triphosphate Transport in via Anion Antiport | 3 H2O [extracellular space] + Thiamine-Triphosphate [cytosol] → 3 H2O [cytosol] + Thiamine-Triphosphate [extracellular space] | several | - | Slc19a1 | -
Thymd transport | Thymidine [extracellular space] → Thymidine [cytosol] | several | - | Slc29a2 or Slc29a1 | -
Thymine reversible transport via facilated diffusion | Thymine [extracellular space] ⇌ Thymine [cytosol] | several | - | Slc29a2 | -
Xenobiotic transport | Tolbutamide [extracellular space] ⇌ Tolbutamide [cytosol] | several | - | - | -
Triiodothyronine sulfate transport (diffusion) | Triiodothyronine Sulfate [cytosol] → Triiodothyronine Sulfate [extracellular space] | several | - | - | -
Glucuronidated compound transport | H2O [cytosol] + ATP [cytosol] + Testosterone 3-Glucosiduronic Acid [cytosol] → ADP [cytosol] + H+ [cytosol] + Orthophosphate [cytosol] + Testosterone 3-Glucosiduronic Acid [extracellular space] | several | - | Abcc1 | -
Sulfonated testosterone transport | Testosterone Sulfate [cytosol] ⇌ Testosterone Sulfate [extracellular space] | several | - | - | -
Testosterone transport | Testosterone [extracellular space] ⇌ Testosterone [cytosol] | several | - | - | -
Thromboxane A2 transport | Thromboxane A2 [extracellular space] ⇌ Thromboxane A2 [cytosol] | several | - | - | -
Tyramine O-sulfate transport (diffusion) | Tyramine O-Sulfate [cytosol] → Tyramine O-Sulfate [extracellular space] | several | - | - | -
Uracil transport via facilated diffusion | Uracil [extracellular space] ⇌ Uracil [cytosol] | several | - | Slc29a2 | -
Urea, water cotransport | H2O [extracellular space] + Urea [extracellular space] ⇌ H2O [cytosol] + Urea [cytosol] | several | - | Slc5a1 | -
Urea transport via facilitate diffusion | Urea [extracellular space] ⇌ Urea [cytosol] | several | - | Slc5a1 or Slc14a1 or Slc5a5 or Slc14a2 | -
Uridine facilated transport in cytosol | Uridine [extracellular space] ⇌ Uridine [cytosol] | several | - | Slc29a2 or Slc29a1 | -
Uridine transport in via proton symport | H+ [extracellular space] + Uridine [extracellular space] ⇌ H+ [cytosol] + Uridine [cytosol] | several | - | Slc28a3 | -
Uridine transport in via sodium symport | Sodium [extracellular space] + Uridine [extracellular space] → Sodium [cytosol] + Uridine [cytosol] | several | - | Slc28a1 or Slc28a3 or Slc28a2 | -
Vitamin D3 release | Calciol [cytosol] → Calciol [extracellular space] | several | - | - | -
Xenobiotic transport | Omega Hydroxy Dodecanoate (N-C12:0) [extracellular space] ⇌ Omega Hydroxy Dodecanoate (N-C12:0) [cytosol] | several | - | - | -
Xenobiotic transport | Omega Hydroxy Hexadecanoate (N-C16:0) [extracellular space] ⇌ Omega Hydroxy Hexadecanoate (N-C16:0) [cytosol] | several | - | - | -
Omega hydroxy testosterone transport | W Hydroxy Testosterone [cytosol] ⇌ W Hydroxy Testosterone [extracellular space] | several | - | - | -
Xenobiotic transport | Omega Hydroxy Tetradecanoate (N-C14:0) [extracellular space] ⇌ Omega Hydroxy Tetradecanoate (N-C14:0) [cytosol] | several | - | - | -
Cholesterol ester transporter | Cholesterol Ester [extracellular space] ⇌ Cholesterol Ester [cytosol] | several | - | - | -
Cholesterol ester transporter | Cholesterol Ester [extracellular space] ⇌ Cholesterol Ester [cytosol] | several | - | - | -
24 trihydroxy cholesterol transport | (24S)-7Alpha,24-Dihydroxycholesterol [cytosol] ⇌ (24S)-7Alpha,24-Dihydroxycholesterol [extracellular space] | several | - | - | -
25 trihydroxy cholesterol transport | 7Alpha,25-Dihydroxycholesterol [cytosol] ⇌ 7Alpha,25-Dihydroxycholesterol [extracellular space] | several | - | - | -
27 trihydroxy cholesterol transport | 7Alpha,27-Dihydroxycholesterol [cytosol] ⇌ 7Alpha,27-Dihydroxycholesterol [extracellular space] | several | - | - | -
Xylitol transport via passive diffusion | Xylitol [extracellular space] ⇌ Xylitol [cytosol] | several | - | - | -
Gamma-Tocopherol (Vit. E) transport | (+)-Gama-Tocopherol [extracellular space] → (+)-Gama-Tocopherol [cytosol] | several | - | - | -
ATP-binding Cassette (ABC) TCDB:3.A.1.208.9 | ATP [endoplasmic reticulum] + Bis(Beta-Glucosyluronate)Bilirubin [endoplasmic reticulum] + H2O [endoplasmic reticulum] → ADP [endoplasmic reticulum] + Bis(Beta-Glucosyluronate)Bilirubin [extracellular space] + H+ [endoplasmic reticulum] + Orthophosphate [endoplasmic reticulum] | several | - | Abcc3 | -
Facilitated diffusion | FAD [extracellular space] ⇌ FAD [cytosol] | several | - | - | -
Diffusion | Pyridoxal 5-Phosphate [extracellular space] ⇌ Pyridoxal 5-Phosphate [cytosol] | several | - | - | -
Facilitated diffusion | Uridine-5'-TrIphosphate [cytosol] ⇌ Uridine-5'-TrIphosphate [extracellular space] | several | - | - | -
ATP-binding Cassette (ABC) TCDB:3.A.1.204.5 | ATP [endoplasmic reticulum] + H2O [endoplasmic reticulum] + Cholesterol [endoplasmic reticulum] → ADP [endoplasmic reticulum] + H+ [endoplasmic reticulum] + Orthophosphate [endoplasmic reticulum] + Cholesterol [extracellular space] | several | - | Abcg5 and Abcg8 | -
CHOLESTTDe vesicular transport | Cholesterol [cytosol] ⇌ Cholesterol [extracellular space] | several | - | - | -
Free diffusion | Hydrosulfide [cytosol] ⇌ Hydrosulfide [extracellular space] | several | - | - | -
Spermidine excretion  cytosol to extracellular | Spermidine [cytosol] ⇌ Spermidine [extracellular space] | several | - | - | -
Resistance-Nodulation-Cell Division (RND) TCDB:2.A.65.1.1 | Sodium [extracellular space] + Bilirubin [extracellular space] → Sodium [cytosol] + Bilirubin [cytosol] | several | - | Cp | -
Vesicular transport | H2O [peroxisome] + ATP [peroxisome] + Taurocholic acid [peroxisome] → H+ [peroxisome] + ADP [peroxisome] + Orthophosphate [peroxisome] + Taurocholic acid [extracellular space] | several | - | - | -
Taurocholate transport via sodium cotransport | 2 Sodium [extracellular space] + Taurocholic acid [extracellular space] → 2 Sodium [cytosol] + Taurocholic acid [cytosol] | several | - | Slc10a1 or Slc10a2 | -
Bile acid intracellular transport | Taurocholic acid [extracellular space] ⇌ Taurocholic acid [cytosol] | several | - | - | -
ABC bile acid transporter | H2O [cytosol] + ATP [cytosol] + Taurocholic acid [cytosol] → ADP [cytosol] + H+ [cytosol] + Orthophosphate [cytosol] + Taurocholic acid [extracellular space] | several | - | Abcc3 or Abcb11 | -
Na (+)Bile Acid Symporter Active Transport | Sodium [extracellular space] + Taurocholic acid [extracellular space] → Sodium [cytosol] + Taurocholic acid [cytosol] | several | - | Slc10a1 | -
Bile Acid Transport by ABCa8 | H2O [cytosol] + ATP [cytosol] + Taurocholic acid [extracellular space] → ADP [cytosol] + H+ [cytosol] + Orthophosphate [cytosol] + Taurocholic acid [cytosol] | several | - | Abca8b | -
Vesicular transport | H2O [peroxisome] + ATP [peroxisome] + Taurochenodeoxycholate [peroxisome] → H+ [peroxisome] + ADP [peroxisome] + Orthophosphate [peroxisome] + Taurochenodeoxycholate [extracellular space] | several | - | - | -
Transport reaction | Xanthurenic Acid [cytosol] ⇌ Xanthurenic Acid [extracellular space] | several | - | - | -
Concentrative Nucleoside Transporter (CNT) TCDB:2.A.41.2.3 | Sodium [extracellular space] + 2-Deoxyadenosine [extracellular space] → Sodium [cytosol] + 2-Deoxyadenosine [cytosol] | several | - | Slc28a1 or Slc28a3 | -
Concentrative Nucleoside Transporter (CNT) TCDB:2.A.41.2.3 | Sodium [extracellular space] + Deoxycytidine [extracellular space] → Sodium [cytosol] + Deoxycytidine [cytosol] | several | - | Slc28a1 or Slc28a3 | -
Concentrative Nucleoside Transporter (CNT) TCDB:2.A.41.2.4 | Sodium [extracellular space] + Deoxyguanosine [extracellular space] → Sodium [cytosol] + Deoxyguanosine [cytosol] | several | - | Slc28a2 or Slc28a3 | -
Citrate transport via sodium symport | Sodium [extracellular space] + Citrate [extracellular space] → Sodium [cytosol] + Citrate [cytosol] | several | - | Slc25a1 or Slc13a5 | -
ATP Exporter (ATP-E) TCDB:9.A.6.1.1 | ATP [cytosol] ⇌ ATP [extracellular space] | several | - | - | -
Free diffusion | Formaldehyde [extracellular space] ⇌ Formaldehyde [cytosol] | several | - | - | -
Inorganic phosphate exchange, diffusion | Orthophosphate [cytosol] → Orthophosphate [extracellular space] | several | - | - | -
Glutathione transport | Reduced Glutathione [cytosol] → Reduced Glutathione [extracellular space] | several | - | - | -
Glycoside-Pentoside-Hexuronide (GPH):Cation Symporter TCDB:2.A.28.1.1 | 2 Sodium [extracellular space] + Taurolithocholate [extracellular space] → 2 Sodium [cytosol] + Taurolithocholate [cytosol] | several | - | Slc10a1 | -
Glycoside-Pentoside-Hexuronide (GPH):Cation Symporter TCDB:2.A.28.1.1 | 2 Sodium [extracellular space] + Glycolithocholate [extracellular space] → 2 Sodium [cytosol] + Glycolithocholate [cytosol] | several | - | Slc10a1 | -
Glycoside-Pentoside-Hexuronide (GPH):Cation Symporter TCDB:2.A.28.1.1 | 2 Sodium [extracellular space] + Tauroursodeoxycholate [extracellular space] → 2 Sodium [cytosol] + Tauroursodeoxycholate [cytosol] | several | - | Slc10a1 | -
Glycoside-Pentoside-Hexuronide (GPH):Cation Symporter TCDB:2.A.28.1.1 | 2 Sodium [extracellular space] + Glycoursodeoxycholate [extracellular space] → 2 Sodium [cytosol] + Glycoursodeoxycholate [cytosol] | several | - | Slc10a1 | -
Utilized transport | Bilirubin [extracellular space] → Bilirubin [cytosol] | several | - | - | -
ATP-binding Cassette (ABC) TCDB:3.A.1.211.1 | H2O [cytosol] + ATP [cytosol] + Decanoate (N-C10:0) [cytosol] → ADP [cytosol] + H+ [cytosol] + Orthophosphate [cytosol] + Decanoate (N-C10:0) [extracellular space] | several | - | Abca1 | -
ATP-binding Cassette (ABC) TCDB:3.A.1.208.15 | H2O [cytosol] + ATP [cytosol] + Reduced Glutathione [cytosol] → ADP [cytosol] + H+ [cytosol] + Orthophosphate [cytosol] + Reduced Glutathione [extracellular space] | several | - | Abcc5 | -
Major Facilitator(MFS) TCDB:2.A.1.14.6 | Sodium [extracellular space] + Orthophosphate [extracellular space] → Orthophosphate [cytosol] + Sodium [cytosol] | several | - | Slc17a1 | -
L-ascorbate transport via proton symport (1:2 ascb/na ratio) | 2 Sodium [extracellular space] + L-Ascorbate [extracellular space] → 2 Sodium [cytosol] + L-Ascorbate [cytosol] | several | - | Slc23a1 | -
Concentrative Nucleoside Transporter (CNT) TCDB:2.A.41.2.3 | Sodium [extracellular space] + Deoxyuridine [extracellular space] → Sodium [cytosol] + Deoxyuridine [cytosol] | several | - | Slc28a1 or Slc28a3 | -
Concentrative Nucleoside Transporter (CNT) TCDB:2.A.41.2.4 | Sodium [extracellular space] + Deoxyinosine [extracellular space] → Sodium [cytosol] + Deoxyinosine [cytosol] | several | - | Slc28a2 or Slc28a3 | -
Phosphate transport in/out via Na+ symporter | 1.5 Sodium [extracellular space] + Orthophosphate [extracellular space] ⇌ Orthophosphate [cytosol] + 1.5 Sodium [cytosol] | several | - | Slc20a1 or Slc20a2 | -
Phosphate transport in/out via two Na+ symporter | 2 Sodium [extracellular space] + Orthophosphate [extracellular space] ⇌ Orthophosphate [cytosol] + 2 Sodium [cytosol] | several | - | Slc34a3 | -
Transport of Alanylalanine by the apical PEPT1 amino acid transporters across the brush border cells of the enterocytes of the intestine and renal cells | H+ [extracellular space] + D-Alanyl-D-Alanine [extracellular space] → H+ [cytosol] + D-Alanyl-D-Alanine [cytosol] | several | - | Slc15a1 | -
Transport of L-Ascorbate by SVCT1 or SVCT2 transporter | H2O [cytosol] + ATP [cytosol] + 2 Sodium [extracellular space] + L-Ascorbate [extracellular space] → ADP [cytosol] + H+ [cytosol] + Orthophosphate [cytosol] + 2 Sodium [cytosol] + L-Ascorbate [cytosol] | several | - | Slc23a1 or Slc23a2 | -
Transport of L-Carnosine by the apical PEPT1 amino acid transporters across the brush border cells of the enterocytes of the intestine and renal cells | H+ [extracellular space] + Carnosine [extracellular space] → H+ [cytosol] + Carnosine [cytosol] | several | - | Slc15a1 | -
Transport of Carnosine | Carnosine [extracellular space] ⇌ Carnosine [cytosol] | several | - | - | -
Transport of D-Galactose from extracellular space to cytosol of mucosal cells in small intestine | H2O [cytosol] + ATP [cytosol] + 2 Sodium [extracellular space] + D-Galactose [extracellular space] → ADP [cytosol] + H+ [cytosol] + Orthophosphate [cytosol] + 2 Sodium [cytosol] + D-Galactose [cytosol] | several | - | Slc5a1 | -
Transport of Glycyl-glycine by the apical PEPT1 amino acid transporters across the brush border cells of the enterocytes of the intestine and renal cells | Glycyl-Glycine [extracellular space] → Glycyl-Glycine [cytosol] | several | - | Slc15a1 | -
Transport of Glycylphenylalanine by the apical PEPT1 amino acid transporters across the brush border cells of the enterocytes of the intestine and renal cells | H+ [extracellular space] + Glycyl-Phenylalanine [extracellular space] → H+ [cytosol] + Glycyl-Phenylalanine [cytosol] | several | - | Slc15a1 | -
Transport of Glycylsarcosine by the apical PEPT1 amino acid transporters across the brush border cells of the enterocytes of the intestine, renal cells and brain. | H+ [extracellular space] + Glycylsarcosine [extracellular space] → H+ [cytosol] + Glycylsarcosine [cytosol] | several | - | Slc15a1 | -
Transport of Leucylglycine by the apical PEPT1 amino acid transporters across the brush border cells of the enterocytes of the intestine and renal cells | H+ [extracellular space] + Leucyl-Glycine [extracellular space] → H+ [cytosol] + Leucyl-Glycine [cytosol] | several | - | Slc15a1 | -

Subsystem: Transport, extracellular